One subsystem of KBase model GCF_000746645.1, a genome-scale metabolic model of Acinetobacter baumannii: 18 reactions and 12 genes.
The model file names no subsystems; reactions are grouped by the subsystem or pathway that their identifiers have in BiGG, VMH, KEGG or MetaCyc, so a group may be only a fragment of its pathway.

reaction | equation | compartment | EC | gene rule | PMID
phosphoenolpyruvate:D-arabinose-5-phosphate C-(1-carboxyvinyl)transferase (phosphate-hydrolysing, 2-carboxy-2-oxoethyl-forming) | H2O + Phosphoenolpyruvate + D-Arabinose5-phosphate => Phosphate + 3-Deoxy-D-manno-octulosonate8-phosphate | cytosol | 2.5.1.55, 4.1.2.16 | IX87_RS20555 | -
3-Deoxy-D-manno-octulosonate-8-phosphate 8-phosphohydrolase | H2O + 3-Deoxy-D-manno-octulosonate8-phosphate => Phosphate + KDO | cytosol | 3.1.3.45 | IX87_RS04240 | -
CTP:3-deoxy-D-manno-octulosonate cytidylyltransferase | CTP + KDO => PPi + H+ + CMP-KDO | cytosol | 2.7.7.38 | IX87_RS02245 | -
CMP-3-deoxy-D-manno-oct-2-ulosonate:(KDO)-lipid IVA 3-deoxy-D-manno-oct-2-ulosonate transferase | CMP-KDO + KDO-lipid IV(A) => CMP + H+ + kdo2-lipid iva | cytosol | 2.4.99.13 | - | -
Endotoxin Synthesis (lauroyl transferase) | kdo2-lipid iva + Dodecanoyl-ACP => Lauroyl-KDO2-lipid IV(A) + ACP | cytosol | 2.3.1.-, 2.3.1.241 | IX87_RS04150 and IX87_RS09335 and IX87_RS16400 | -
Endotoxin Synthesis (myristoyl transferase) | Lauroyl-KDO2-lipid IV(A) + Myristoyl-ACP => kdo2-lipid a + ACP | cytosol | 2.3.1.- | - | -
CMP-3-deoxy-D-manno-oct-2-ulosonate:lipid IVA 3-deoxy-D-manno-oct-2-ulosonate transferase | CMP-KDO + Lipid IV(A) => CMP + H+ + KDO-lipid IV(A) | cytosol | 2.4.99.12 | - | -
(R)-3-Hydroxytetradecanoly-[acyl-carrier-protein]:UDP-N-acetyl-glucosamine 3-O-(3-hydroxytetradecanoyl)transferase | UDP-N-acetylglucosamine + H+ + HMA => UDP-3-O-(beta-hydroxymyristoyl)-N-acetylglucosamine + ACP | cytosol | 2.3.1.129 | IX87_RS21220 | -
UDP-3-O-[(3R)-3-hydroxymyristoyl]-N-acetylglucosamine amidohydrolase | H2O + UDP-3-O-(beta-hydroxymyristoyl)-N-acetylglucosamine <=> Acetate + UDP-3-O-(beta-hydroxymyristoyl)-D-glucosamine | cytosol | 3.5.1.108 | IX87_RS13380 | -
(3R)-3-hydroxymyristoyl-[acyl-carrier protein]:UDP-3-O-[(3R)-3-hydroxymyristoyl]-alpha-D-glucosamine N-acetyltransferase | UDP-3-O-(beta-hydroxymyristoyl)-D-glucosamine + HMA => UDP-2,3-bis(3-hydroxytetradecanoyl)glucosamine + ACP | cytosol | 2.3.1.191 | IX87_RS21230 | -
UDP-2,3-bis(3-hydroxytetradecanoyl)glucosamine:2,3-bis-(3-hydroxytetradecanoyl)-alpha-D-glucosaminyl-1-phosphate 2,3-bis(3-hydroxytetradecanoyl)-glucosaminyltransferase | UDP-2,3-bis(3-hydroxytetradecanoyl)glucosamine + Lipid X <=> UDP + Lipid A disaccharide | cytosol | 2.4.1.182 | IX87_RS18825 | -
ATP:2,3,2',3'-tetrakis(3-hydroxytetradecanoyl)-D-glucosaminyl-beta-D-1,6-glucosaminyl-alpha-phosphate 4-O'-phosphotransferase | ATP + Lipid A disaccharide <=> ADP + H+ + Lipid IV(A) | cytosol | 2.7.1.130 | IX87_RS02250 | -
UDP-2,3-bis[(3R)-3-hydroxymyristoyl]-alpha-D-glucosamine 2,3-bis[(3R)-3-hydroxymyristoyl]-beta-D-glucosaminyl 1-phosphate phosphohydrolase | H2O + UDP-2,3-bis(3-hydroxytetradecanoyl)glucosamine => 2 H+ + UMP + Lipid X | cytosol | 3.6.1.54 | IX87_RS06355 | -
D-glycero-beta-D-manno-heptose-7-phosphate aldose-ketose-isomerase | Sedoheptulose7-phosphate => D-Glycero-D-manno-heptose7-phosphate | cytosol | 5.3.1.28 | - | -
ATP:D-glycero-beta-D-manno-heptose 7-phosphate 1-phosphotransferase | ATP + D-Glycero-D-manno-heptose7-phosphate => ADP + H+ + D-Glycero-D-manno-heptose1-7-bisphosphate | cytosol | 2.7.1.167 | - | -
D-glycero-beta-D-manno-heptose 1,7-bisphosphate 7-phosphohydrolase | H2O + D-Glycero-D-manno-heptose1-7-bisphosphate => Phosphate + D-Glycero-D-manno-heptose1-phosphate | cytosol | 3.1.3.82 | - | -
ATP:D-glycero-beta-D-manno-heptose 1-phosphate adenylyltransferase | ATP + D-Glycero-D-manno-heptose1-phosphate => PPi + ADP-D-glycero-D-manno-heptose | cytosol | 2.7.7.70 | - | -
ADP-D-glycero-D-manno-heptose 6-epimerase | ADP-D-glycero-D-manno-heptose => ADP-L-glycero-D-manno-heptose | cytosol | 5.1.3.20 | - | -

Genes: IX87_RS02250, IX87_RS20555, IX87_RS04240, IX87_RS18825, IX87_RS21230, IX87_RS13380, IX87_RS02245, IX87_RS04150, IX87_RS09335, IX87_RS16400, IX87_RS21220, IX87_RS06355

Subsystem: Lipopolysaccharide biosynthesis